One subsystem of Listeria_monocytogenes_Finland_1988 (opencobra/cobratoolbox), a genome-scale metabolic model of Listeria monocytogenes: 7 reactions and 4 genes.

- Acetyl-CoA + L-glutamate(1-) → proton + Coenzyme A + N-acetyl-L-glutamate(2-) in the cytosol. N-acetylglutamate synthase (EC 2.3.1.1), encoded by 393127.9.peg.1600.
- Water + N(2)-acetyl-L-ornithine ⇌ acetate + Ornithine in the cytosol. Acetylornithine deacetylase, reversible, encoded by 393127.9.peg.281.
- Carbamoyl phosphate + Ornithine ⇌ proton + hydrogenphosphate + L-citrulline in the cytosol. ornithine carbamoyltransferase (EC 2.1.3.3), encoded by 393127.9.peg.1597.
- proton + Ornithine → carbon dioxide + Putrescine in the cytosol. Ornithine Decarboxylase (EC 4.1.1.17), no gene assigned.
- S-Adenosylmethioninamine + Putrescine → proton + 5-Methylthioadenosine + Spermidine in the cytosol. spermidine synthase (EC 2.5.1.16), no gene assigned.
- Nicotinamide adenine dinucleotide phosphate + hydrogenphosphate + 2-acetamido-5-oxopentanoate ⇌ proton + Nicotinamide adenine dinucleotide phosphate - reduced + N-acetyl-L-gamma-glutamyl phosphate(3-) in the cytosol. N-acetyl-g-glutamyl-phosphate reductase (EC 1.2.1.38), encoded by 393127.9.peg.1601.
- L-Glutamate 5-semialdehyde → Water + proton + 1-Pyrroline-5-carboxylate in the cytosol. L-glutamate 5-semialdehyde dehydratase (spontaneous), no gene assigned.

Genes: 393127.9.peg.1600, 393127.9.peg.281, 393127.9.peg.1601, 393127.9.peg.1597

Subsystem: Urea cycle